Gut microbiome atlas model msp_0792: Galactose metabolism
Organism: Clostridium perfringens (metagenomic species pangenome msp_0792)
24 reactions.
The model file names no subsystems; reactions are grouped by the subsystem or pathway that their identifiers have in BiGG, VMH, KEGG or MetaCyc, so a group may be only a fragment of its pathway.

1. UDPglucose 4-epimerase, EC 5.1.3.2
   UDP-glucose <-> UDP-galactose  (cytosol)

2. UDP-D-galactopyranose furanomutase, EC 5.4.99.9
   UDP-galactose <-> UDP-D-galacto-1,4-furanose  (cytosol)

3. UDPglucose:alpha-D-galactose-1-phosphate uridylyltransferase, EC 2.7.7.12
   UDP-glucose + D-Galactose 1-phosphate <-> UDP-galactose + Glucose-1-phosphate  (cytosol)

4. Galactosylglycerol galactohydrolase, EC 3.2.1.22
   H2O + Galactosylglycerol -> Glycerol + Galactose  (cytosol)

5. ATP:D-galactose 1-phosphotransferase, EC 2.7.1.6
   ATP + Galactose -> ADP + D-Galactose 1-phosphate  (cytosol)

6. D-Galactose:NAD+ 1-oxidoreductase, EC 1.1.1.21
   NADH + H+ + Galactose <-> NAD + Dulcose  (cytosol)

7. D-Galactose:NADP+ 1-oxidoreductase, EC 1.1.1.21
   NADPH + H+ + Galactose <-> NADP + Dulcose  (cytosol)

8. 1-alpha-D-Galactosyl-myo-inositol galactohydrolase, EC 3.2.1.22
   H2O + Galactinol -> Galactose + L-Inositol  (cytosol)

9. Epimelibiose galactohydrolase, EC 3.2.1.22
   H2O + Epimelibiose -> Galactose + D-Mannose  (cytosol)

10. Melibiitol galactohydrolase, EC 3.2.1.22
   H2O + Melibiitol -> Galactose + Sorbitol  (cytosol)

11. D-Galactose 6-phosphate ketol-isomerase, EC 5.3.1.26
   6-Phospho-D-galactose <-> D-Tagatose 6-phosphate  (cytosol)

12. ATP:D-tagatose-6-phosphate 1-phosphotransferase, EC 2.7.1.11, 2.7.1.144, 2.7.1.145, 2.7.1.56
   ATP + D-Tagatose 6-phosphate -> ADP + D-Tagatose 1,6-biphosphate  (cytosol)

13. D-Tagatose 1,6-bisphosphate triosephosphate lyase, EC 4.1.2.40
   D-Tagatose 1,6-biphosphate <-> Glycerone-phosphate + Glyceraldehyde3-phosphate  (cytosol)

14. ITP:D-Tagatose 6-phosphate 1-phosphotransferase, EC 2.7.1.11
   ITP + D-Tagatose 6-phosphate <-> IDP + D-Tagatose 1,6-biphosphate  (cytosol)

15. CTP:D-Tagatose 6-phosphate 1-phosphotransferase, EC 2.7.1.11
   CTP + D-Tagatose 6-phosphate -> CDP + D-Tagatose 1,6-biphosphate  (cytosol)

16. UTP:D-Tagatose 6-phosphate 1-phosphotransferase, EC 2.7.1.11
   UTP + D-Tagatose 6-phosphate -> UDP + D-Tagatose 1,6-biphosphate  (cytosol)

17. a-galactosidase (stachyose), EC 3.2.1.22
   H2O + Stachyose -> Galactose + Melitose  (cytosol)

18. Raffinose galactohydrolase, EC 3.2.1.22
   H2O + Melitose -> Sucrose + Galactose  (cytosol)

19. alpha-D-Glucoside glucohydrolase, EC 3.2.1.20, 3.2.1.26, 3.2.1.48
   H2O + Sucrose -> D-Glucose + D-Fructose  (cytosol)

20. Raffinose fructohydrolase, EC 3.2.1.26
   H2O + Melitose -> D-Fructose + Melibiose  (cytosol)

21. alpha-D-Glucoside glucohydrolase, EC 3.2.1.20, 3.2.1.22
   H2O + Melibiose -> D-Glucose + Galactose  (cytosol)

22. Stachyose fructohydrolase, EC 3.2.1.26
   H2O + Stachyose -> D-Fructose + Manninotriose  (cytosol)

23. rxn03838, EC 3.2.1.22
   H2O + Manninotriose -> Galactose + Melibiose  (cytosol)

24. Protein-N(pai)-phosphohistidine:N-Acetyl-D-galactosamine, EC 2.7.1.69
   H+ + N-Acetyl-D-chondrosamine + Protein N-pros-phosphohistidine -> N-Acetyl-D-galactosamine 6-phosphate + Protein histidine  (cytosol)